Urea degradation in Chlamydomonas reinhardtii
Subsystem of C_reinhardtii_iCre1355_auto (ankueken/network_reduction_by_balanced_complexes), a genome-scale metabolic model of Chlamydomonas reinhardtii. It holds 3 reactions and 3 genes.

1. allophanate hydrolase, mitochondria, EC 3.5.1.54
   Allophanate + 3 H+ + H2O -> 2 CO2 + 2 Ammonium  (mitochondria)
   Genes: Cre08.g360100.t1.2

2. urea carboxylase, EC 6.3.4.6
   ATP + Bicarbonate + Urea -> ADP + Allophanate + 2 H+ + Phosphate  (cytosol)
   Genes: Cre08.g360050.t1.1 or Cre08.g360050.t2.1

3. allophanate hydrolase
   Allophanate + 3 H+ + H2O -> 2 CO2 + 2 Ammonium  (cytosol)
   Genes: Cre08.g360100.t1.2